Propanoate metabolism in Gardnerella sp. 30-4
Subsystem of 1840518.6 (emmamglass/bacterialvaginosis_interactions), a genome-scale metabolic model of Gardnerella sp. 30-4. It holds 4 reactions and 4 genes.
The model file names no subsystems; reactions are grouped by the subsystem or pathway that their identifiers have in BiGG, VMH, KEGG or MetaCyc, so a group may be only a fragment of its pathway.
The model names genes by KEGG entries, such as gva:HMPREF0424_0663. These are probably homologs, not this organism's own genes.

- 2-Hydroxybutyrate + NAD <-> 2-Oxobutyrate + NADH + H+ in the cytosol. 2-Hydroxybutyrate:NAD+ oxidoreductase (EC 1.1.1.27), encoded by gva:HMPREF0424_0663.
- CoA + 2-Oxobutyrate <-> Formate + Propionyl-CoA in the cytosol. 2-Oxobutanoate formate lyase (EC 2.3.1.-, 2.3.1.54), encoded by gva:HMPREF0424_0886.
- Phosphate + Propionyl-CoA <-> CoA + Propionyl phosphate in the cytosol. PTAALT-RXN (EC 2.3.1.-, 2.3.1.222, 2.3.1.8), encoded by gva:HMPREF0424_0624.
- Propionate + ATP <-> Propionyl phosphate + ADP in the cytosol. ATP:propanoate phosphotransferase (EC 2.7.2.1, 2.7.2.15), encoded by gva:HMPREF0424_0623.

Genes: gva:HMPREF0424_0663, gva:HMPREF0424_0623, gva:HMPREF0424_0886, gva:HMPREF0424_0624